. (ModelSEED/MicrobiomeNotebooks): Histidine metabolism
Organism: Phocaeicola coprocola DSM 17136
10 reactions and 8 genes.
The model file names no subsystems; reactions are grouped by the subsystem or pathway that their identifiers have in BiGG, VMH, KEGG or MetaCyc, so a group may be only a fragment of its pathway.

1. 5-Amino-2-oxopentanoate:2-oxoglutarate aminotransferase (rxn02320_c0), EC 2.6.1.9
   2-Oxoglutarate + L-histidinol-phosphate ⇌ L-Glutamate + imidazole acetol-phosphate  (cytosol)
   Genes: LBKKEJ_17915

2. 1-(5-phospho-D-ribosyl)-ATP:diphosphate phospho-alpha-D-ribosyl-transferase (rxn00789_c0), EC 2.4.2.17
   ATP + PRPP → PPi + H+ + Phosphoribosyl-ATP  (cytosol)
   Genes: LBKKEJ_17905 or LBKKEJ_17905

3. Phosphoribosyl-ATP pyrophosphohydrolase (rxn02834_c0), EC 3.6.1.31
   H2O + Phosphoribosyl-ATP → PPi + 2 H+ + Phosphoribosyl-AMP  (cytosol)
   Genes: LBKKEJ_10985

4. 1-(5-phospho-D-ribosyl)-AMP 1,6-hydrolase (rxn02835_c0), EC 3.5.4.19
   H2O + Phosphoribosyl-AMP ⇌ phosphoribosylformiminoaicar-phosphate  (cytosol)
   Genes: LBKKEJ_10985

5. N-(5'-Phospho-D-ribosylformimino)-5-amino-1- (5''-phospho-D-ribosyl)-4-imidazolecarboxamide ketol-isomerase (rxn03175_c0), EC 5.3.1.16
   H+ + phosphoribosylformiminoaicar-phosphate ⇌ phosphoribulosylformimino-AICAR-phosphate  (cytosol)
   Genes: LBKKEJ_10995

6. Imidazole-glycerol-3-phosphate synthase (rxn03135_c0), EC 2.4.2.-, 4.1.3.-, 4.3.2.10
   L-Glutamine + phosphoribulosylformimino-AICAR-phosphate → L-Glutamate + 2 H+ + D-erythro-imidazol-glycerol-phosphate + AICAR  (cytosol)
   Genes: LBKKEJ_11000 and LBKKEJ_10990 and LBKKEJ_10990

7. D-erythro-1-(Imidazol-4-yl)glycerol 3-phosphate hydro-lyase (rxn02473_c0), EC 4.2.1.19
   D-erythro-imidazol-glycerol-phosphate → H2O + imidazole acetol-phosphate  (cytosol)
   Genes: LBKKEJ_17920

8. L-Histidinol-phosphate phosphohydrolase (rxn02160_c0), EC 3.1.3.15
   H2O + L-histidinol-phosphate → Phosphate + L-Histidinol  (cytosol)
   Genes: LBKKEJ_17920

9. L-Histidinol:NAD+ oxidoreductase (rxn02159_c0), EC 1.1.1.23
   NAD + L-Histidinol ⇌ NADH + H+ + L-Histidinal  (cytosol)
   Genes: LBKKEJ_17910

10. L-Histidinal:NAD+ oxidoreductase (rxn00863_c0), EC 1.1.1.23
   H2O + NAD + L-Histidinal → NADH + 2 H+ + L-Histidine  (cytosol)
   Genes: LBKKEJ_17910